iNS937 (AdrianoSilva19/Lipid_GEM): Fructose and mannose metabolism
Organism: an organism or community that the file does not name
14 reactions and 12 genes.

reaction | equation | compartment | EC | gene rule | PMID
ATP:D-mannose 6-phosphotransferase | ATP + D-Mannose => ADP + H+ + D-Mannose 6-phosphate | cytoplasm | - | evm.model.NODE_21776_length_102605_cov_24.467833.12 | -
D-mannose-6-phosphate aldose-ketose-isomerase | D-Mannose 6-phosphate <=> beta-D-Fructose 6-phosphate | cytoplasm | 5.3.1.8 | evm.model.NODE_7530_length_125968_cov_28.826210.9 | -
ATP:D-fructose-6-phosphate 2-phosphotransferase | ATP + beta-D-Fructose 6-phosphate => ADP + D-Fructose 2,6-bisphosphate + H+ | cytoplasm | 2.7.1.105 | evm.model.NODE_7140_length_356400_cov_29.455339.23 or NSV4U002022.m.17713 | -
D-Fructose-2,6-bisphosphate 2-phosphohydrolase | D-Fructose 2,6-bisphosphate + H2O => beta-D-Fructose 6-phosphate + Phosphate | cytoplasm | 3.1.3.46 | evm.model.NODE_7140_length_356400_cov_29.455339.23 | -
D-Mannose 6-phosphate 1,6-phosphomutase | D-Mannose 6-phosphate <=> D-mannose 1-phosphate | cytoplasm | - | evm.model.NODE_8751_length_68855_cov_29.281389.21 or NSV4U001541.m.16885 | -
GTP:alpha-D-mannose-1-phosphate guanylyltransferase | GTP + H+ + D-mannose 1-phosphate => GDP-D-mannose + Diphosphate | cytoplasm | - | - | -
ATP:D-mannose 6-phosphotransferase, chloroplast | ATP + D-Mannose => ADP + H+ + D-Mannose 6-phosphate | H | 2.7.1.1, 2.7.1.7 | evm.model.NODE_21776_length_102605_cov_24.467833.12 | -
beta-D-Fructose 1,6-bisphosphate 1-phosphohydrolase | beta-D-Fructose 1,6-bisphosphate + H2O => beta-D-Fructose 6-phosphate + Phosphate | cytoplasm | 3.1.3.11 | NSV4U003486.m.20043 or NSV4U003564.m.20154 | -
beta-D-Fructose 1,6-bisphosphate 1-phosphohydrolase, chloroplast | beta-D-Fructose 1,6-bisphosphate + H2O => beta-D-Fructose 6-phosphate + Phosphate | H | 3.1.3.11 | NSV4U003486.m.20043 or NSV4U003564.m.20154 | -
D-Fructose 2-phosphate phosphatase | beta-D-fructose 2-phosphate + H2O => beta-D-fructose + Phosphate | H | - | - | -
alpha-D-Glucose aldose-ketose-isomerase | alpha-D-glucose <=> beta-D-fructose | H | 5.3.1.7 | - | -
D-mannose aldose-ketose-isomerase | D-Mannose <=> beta-D-fructose | H | - | - | -
D-Fructose 1-phosphate D-glyceraldehyde-3-phosphate-lyase | D-fructose 1-phosphate <=> Dihydroxyacetone phosphate + D-Glyceraldehyde | H | 4.1.2.13 | NSV4U004492.m.21528 or NSV4U003311.m.19789 | -
D-Glucitol:NADP+ 1-oxidoreductase | Nicotinamide adenine dinucleotide phosphate + D-Sorbitol <=> alpha-D-glucose + H+ + Nicotinamide adenine dinucleotide phosphate - reduced | H | 1.1.1.2, 1.1.1.21 | NSV4U005802.m.23479 or evm.model.NODE_6276_length_6792_cov_32.146496.1 | -